Organism: Rattus norvegicus
Category: Metabolic
Propagated by homology from PW023881

Summary:
A triglyceride (TG, triacylglycerol, TAG, or triacylglyceride) is an ester derived from glycerol and three fatty acids. Triglycerides are the main constituents of body fat in humans and other animals, as well as vegetable fat. They are also present in the blood to enable the bidirectional transference of adipose fat and blood glucose from the liver, and are a major component of human skin oils. (Wikipedia) De novo biosynthesis of triglycerides is also known as the phosphatidic acid pathway, and it is mainly associated with the liver and adipose tissue. All membrane-localized enzymes are coloured dark green in the image. First, dihydroxyacetone phosphate (or glycerone phosphate) from glycolysis is used by the cytosolic enzyme glycerol-3-phosphate dehydrogenase [NAD(+)] to synthesize sn-glycerol 3-phosphate. Second, the mitochondrial outer membrane enzyme glycerol-3-phosphate acyltransferase esterifies an acyl-group to the sn-1 position of sn-glycerol 3-phosphate to form 1-acyl-sn-glycerol 3-phosphate (lysophosphatidic acid or LPA). The next three steps are localized to the endoplasmic reticulum membrane. The enzyme 1-acyl-sn-glycerol-3-phosphate acyltransferase converts LPA into phosphatidic acid (1,2-diacyl-sn-glycerol 3-phosphate) by esterifying an acyl-group to the sn-2 position of the glycerol backbone. Next, magnesium-dependent phosphatidate phosphatase catalyzes the conversion of phosphatidic acid into diacylglycerol. Last, the enzyme diacylglycerol O-acyltransferase synthesizes triacylglycerol from diacylglycerol and a fatty acyl-CoA.

Proteins:
Glycerol-3-phosphate dehydrogenase [NAD(+)], cytoplasmic (Gpd1, Q5I0F4)

Metabolites:
Coenzyme A; DG(20:3(5Z,8Z,11Z)/14:0/0:0); Dihydroxyacetone phosphate; Eicosapentaenoyl-CoA; Glycerol 3-phosphate; Hydrogen Ion; LysoPA(20:3(5Z,8Z,11Z)/0:0); Meadoyl-CoA; NAD; NADH; PA(20:3(5Z,8Z,11Z)/14:0); Phosphate; Tetradecanoyl-CoA ; TG(20:3(5Z,8Z,11Z)/14:0/20:5(5Z,8Z,11Z,14Z,17Z)); Water

Reactions among these elements:
1. Dihydroxyacetone phosphate + NADH => Glycerol 3-phosphate + NAD; catalysed by Glycerol-3-phosphate dehydrogenase [NAD(+)], cytoplasmic
2. Meadoyl-CoA + Glycerol 3-phosphate => Coenzyme A + LysoPA(20:3(5Z,8Z,11Z)/0:0); catalysed by Glycerol-3-phosphate acyltransferase (Gpat2)
3. LysoPA(20:3(5Z,8Z,11Z)/0:0) + Tetradecanoyl-CoA  => Coenzyme A + PA(20:3(5Z,8Z,11Z)/14:0); catalysed by 1-Acyl-sn-glycerol-3-phosphate acyltransferase
4. PA(20:3(5Z,8Z,11Z)/14:0) + Water => DG(20:3(5Z,8Z,11Z)/14:0/0:0) + Phosphate; catalysed by Phosphatidate phosphatase
5. DG(20:3(5Z,8Z,11Z)/14:0/0:0) + Eicosapentaenoyl-CoA => TG(20:3(5Z,8Z,11Z)/14:0/20:5(5Z,8Z,11Z,14Z,17Z)) + Coenzyme A; catalysed by Diacylglycerol O-acyltransferase

Pathway: De Novo Triacylglycerol Biosynthesis TG(20:3(5Z,8Z,11Z)/14:0/20:5(5Z,8Z,11Z,14Z,17Z)) (PW173573)